One subsystem of EMBL GEMs Mesoflavibacter zeaxanthinifaciens DSM 18436, a genome-scale metabolic model of Mesoflavibacter zeaxanthinifaciens DSM 18436: 33 reactions and 10 genes.
The model file names no subsystems; reactions are grouped by the subsystem or pathway that their identifiers have in BiGG, VMH, KEGG or MetaCyc, so a group may be only a fragment of its pathway.

1. 4 aminobutyrate reversible transport in via proton symport
   4-Aminobutanoate [extracellular space] + H+ [extracellular space] <=> 4-Aminobutanoate [cytosol] + H+ [cytosol]

2. Acetaldehyde reversible transport
   Acetaldehyde [extracellular space] <=> Acetaldehyde [cytosol]
   Genes: none (spontaneous)

3. L alanine reversible transport via proton symport
   L-Alanine [extracellular space] + H+ [extracellular space] <=> L-Alanine [cytosol] + H+ [cytosol]
   Genes: WP_027879883.1

4. Alanine-Sodium symporter
   L-Alanine [extracellular space] + Sodium [extracellular space] => L-Alanine [cytosol] + Sodium [cytosol]
   Genes: WP_027879883.1 or WP_027880444.1

5. D arabinose reversible transport
   D Arabinose [extracellular space] <=> D Arabinose [cytosol]

6. ARGtiDF
   L-Arginine [extracellular space] <=> L-Arginine [cytosol]

7. Butyrate transport via proton symport, reversible
   Butyrate (n-C4:0) [extracellular space] + H+ [extracellular space] <=> Butyrate (n-C4:0) [cytosol] + H+ [cytosol]

8. Benzoate transport (diffusion)
   Benzoate [extracellular space] <=> Benzoate [cytosol]
   Genes: none (spontaneous)

9. CO2 transporter via diffusion
   CO2 [extracellular space] <=> CO2 [cytosol]
   Genes: none (spontaneous)

10. Deoxyadenosine transport in via proton symport
   Deoxyadenosine [extracellular space] + H+ [extracellular space] => Deoxyadenosine [cytosol] + H+ [cytosol]
   Genes: WP_027880505.1

11. Deoxycytidine transport in via proton symport
   Deoxycytidine [extracellular space] + H+ [extracellular space] => Deoxycytidine [cytosol] + H+ [cytosol]
   Genes: WP_027880505.1

12. Deoxyuridine transport in via proton symport
   Deoxyuridine [extracellular space] + H+ [extracellular space] => Deoxyuridine [cytosol] + H+ [cytosol]
   Genes: WP_027880505.1

13. Glycolate transport via proton symport, reversible
   Glycolate [extracellular space] + H+ [extracellular space] <=> Glycolate [cytosol] + H+ [cytosol]

14. Glycerol transport via channel
   Glycerol [cytosol] <=> Glycerol [extracellular space]
   Genes: WP_027878721.1

15. Glycine reversible transport via proton symport
   Glycine [extracellular space] + H+ [extracellular space] <=> Glycine [cytosol] + H+ [cytosol]
   Genes: WP_027879883.1

16. Glutathione transport
   Reduced glutathione [extracellular space] => Reduced glutathione [cytosol]

17. H2O transport via diffusion
   H2O [extracellular space] <=> H2O [cytosol]
   Genes: WP_027878721.1 (can also be spontaneous)

18. H2St
   Hydrogen sulfide [extracellular space] <=> Hydrogen sulfide [cytosol]
   Genes: none (spontaneous)

19. Potassium reversible transport  via proton symport
   H+ [extracellular space] + Potassium [extracellular space] => H+ [cytosol] + Potassium [cytosol]
   Genes: WP_027879113.1 or WP_027881049.1

20. Lactose transport via proton symport
   H+ [extracellular space] + Lactose [extracellular space] <=> H+ [cytosol] + Lactose [cytosol]

21. Sodium proton antiporter  HNA is 11
   Sodium [cytosol] + H+ [extracellular space] => H+ [cytosol] + Sodium [extracellular space]
   Genes: WP_027878815.1

22. Ammonia reversible transport
   Ammonium [extracellular space] <=> Ammonium [cytosol]
   Genes: none (spontaneous)

23. NMN permease
   NMN [extracellular space] => NMN [cytosol]

24. O2 transport  diffusion
   O2 [extracellular space] <=> O2 [cytosol]
   Genes: none (spontaneous)

25. Phosphate reversible transport via symport
   H+ [extracellular space] + Phosphate [extracellular space] <=> H+ [cytosol] + Phosphate [cytosol]
   Genes: WP_027878831.1

26. L proline reversible transport via proton symport
   H+ [extracellular space] + L-Proline [extracellular space] <=> H+ [cytosol] + L-Proline [cytosol]
   Genes: WP_027878987.1

27. Na+/Proline-L symporter
   Sodium [extracellular space] + L-Proline [extracellular space] => Sodium [cytosol] + L-Proline [cytosol]
   Genes: WP_027878987.1 or WP_027880866.1

28. Pyridoxine transport via diffusion
   Pyridoxine [extracellular space] <=> Pyridoxine [cytosol]

29. Thiamine transport in via proton symport
   H+ [extracellular space] + Thiamin [extracellular space] => H+ [cytosol] + Thiamin [cytosol]

30. Urea transport via facilitate diffusion
   Urea [extracellular space] <=> Urea [cytosol]

31. Uridine transport in via proton symport
   H+ [extracellular space] + Uridine [extracellular space] => H+ [cytosol] + Uridine [cytosol]
   Genes: WP_027880505.1

32. Xanthine reversible transport
   Xanthine [extracellular space] <=> Xanthine [cytosol]

33. Xanthosine transport in via proton symport
   H+ [extracellular space] + Xanthosine [extracellular space] <=> H+ [cytosol] + Xanthosine [cytosol]

Genes: WP_027879883.1, WP_027880444.1, WP_027880505.1, WP_027878721.1, WP_027879113.1, WP_027881049.1, WP_027878815.1, WP_027878831.1, WP_027878987.1, WP_027880866.1

Subsystem: Transport, extracellular